Pathway: Sulfur relay system - Streptomyces sp. VN1
KEGG pathway strv04122
Organism: Streptomyces sp. VN1 (Prokaryotes > Bacteria > Actinomycetota > Streptomyces)
Projected from a reference pathway through KEGG orthologs, so not all of it need apply to this organism.
Only part of this genome's gene assignments is listed here.
Class: Genetic Information Processing > Folding, sorting and degradation

[Genes]
* mnmA (EZV63_25650): tRNA-uridine 2-sulfurtransferase [K00566; EC 2.8.1.13]
* EZV63_16150: sulfurtransferase [K01011; EC 2.8.1.1, 2.8.1.2]
* thiS (EZV63_08700): sulfur carrier protein [K03154]
* moaC (EZV63_14340): cyclic pyranopterin monophosphate synthase [K03637; EC 4.6.1.17]
* moaA (EZV63_07330): GTP 3',8-cyclase [K03639; EC 4.1.99.22]
* moeZ (EZV63_23990): sulfur-carrier protein adenylyltransferase/sulfurtransferase [K21147; EC 2.7.7.80, 2.7.7.-, 2.8.1.11, 2.8.1.-]
